filtered-Reactions.tbl (DriesClose/Validation-PaRMMoSaHN): glycolysis II (from fructose 6-phosphate)
Organism: an organism or community that the file does not name
34 reactions and 10 genes.

reaction | equation | compartment | EC | gene rule | PMID
2-phospho-D-glycerate hydro-lyase (phosphoenolpyruvate-forming) | 2-Phospho-D-glycerate ⇌ H2O + Phosphoenolpyruvate | cytosol | 4.2.1.11 | NOEMGP_00515 | -
ATP:pyruvate 2-O-phosphotransferase | H+ + ADP + Phosphoenolpyruvate → Pyruvate + ATP | cytosol | 2.7.1.40 | NOEMGP_21165 | -
GTP:pyruvate 2-O-phosphotransferase | H+ + Phosphoenolpyruvate + GDP → Pyruvate + GTP | cytosol | 2.7.1.40 | NOEMGP_21165 | -
CTP:pyruvate 2-O-phosphotransferase | H+ + Phosphoenolpyruvate + CDP → Pyruvate + CTP | cytosol | 2.7.1.40 | NOEMGP_21165 | -
CTP:D-fructose-6-phosphate 1-phosphotransferase | CTP + D-fructose-6-phosphate → H+ + CDP + D-fructose-1,6-bisphosphate | cytosol | 2.7.1.11 | NOEMGP_12630 or NOEMGP_18635 | -
D-fructose-1,6-bisphosphate D-glyceraldehyde-3-phosphate-lyase (glycerone-phosphate-forming) | D-fructose-1,6-bisphosphate ⇌ Glycerone-phosphate + Glyceraldehyde3-phosphate | cytosol | 4.1.2.13, 4.1.2.7 | NOEMGP_08645 | -
D-glyceraldehyde-3-phosphate aldose-ketose-isomerase | Glyceraldehyde3-phosphate ⇌ Glycerone-phosphate | cytosol | 5.3.1.1 | NOEMGP_21560 | -
Sedoheptulose 1,7-bisphosphate D-glyceraldehyde-3-phosphate-lyase | Sedoheptulose 1,7-bisphosphate ⇌ Glycerone-phosphate + D-Erythrose4-phosphate | cytosol | 4.1.2.13, 4.1.2.7 | NOEMGP_08645 | -
D-Fructose 1-phosphate D-glyceraldehyde-3-phosphate-lyase | D-fructose-1-phosphate ⇌ Glycerone-phosphate + D-Glyceraldehyde | cytosol | 4.1.2.13, 4.1.2.7 | NOEMGP_08645 | -
beta-D-fructose-1,6-bisphosphate D-glyceraldehyde-3-phosphate-lyase (glycerone-phosphate-forming) | 1,6-di-O-phosphonato-beta-D-fructofuranose ⇌ Glycerone-phosphate + Glyceraldehyde3-phosphate | cytosol | 4.1.2.13, 4.1.2.7 | NOEMGP_08645 | -
D-Glyceraldehyde-3-phosphate:NAD+ oxidoreductase(phosphorylating) | Phosphate + NAD + Glyceraldehyde3-phosphate ⇌ H+ + NADH + 1,3-Bisphospho-D-glycerate | cytosol | 1.2.1.12 | NOEMGP_21550 | -
ATP:3-phospho-D-glycerate 1-phosphotransferase | ATP + 3-Phosphoglycerate ⇌ ADP + 1,3-Bisphospho-D-glycerate | cytosol | 2.7.2.3 | NOEMGP_21555 | -
CTP:Sedoheptulose 7-phosphate 1-phosphotransferase | CTP + Sedoheptulose7-phosphate → H+ + CDP + Sedoheptulose 1,7-bisphosphate | cytosol | 2.7.1.11 | NOEMGP_12630 or NOEMGP_18635 | -
CTP:D-Tagatose 6-phosphate 1-phosphotransferase | CTP + D-Tagatose 6-phosphate → H+ + CDP + D-Tagatose 1,6-biphosphate | cytosol | 2.7.1.11 | NOEMGP_12630 or NOEMGP_18635 | -
CTP:D-fructose-6-phosphate 1-phosphotransferase | CTP + 6-O-phosphonato-beta-D-fructofuranose → H+ + CDP + 1,6-di-O-phosphonato-beta-D-fructofuranose | cytosol | 2.7.1.11 | NOEMGP_12630 or NOEMGP_18635 | -
UTP:pyruvate 2-O-phosphotransferase | H+ + UDP + Phosphoenolpyruvate → Pyruvate + UTP | cytosol | 2.7.1.40 | NOEMGP_21165 | -
UTP:D-fructose-6-phosphate 1-phosphotransferase | UTP + D-fructose-6-phosphate → H+ + UDP + D-fructose-1,6-bisphosphate | cytosol | 2.7.1.11 | NOEMGP_12630 or NOEMGP_18635 | -
UTP:Sedoheptulose 7-phosphate 1-phosphotransferase | UTP + Sedoheptulose7-phosphate → H+ + UDP + Sedoheptulose 1,7-bisphosphate | cytosol | 2.7.1.11 | NOEMGP_12630 or NOEMGP_18635 | -
UTP:D-Tagatose 6-phosphate 1-phosphotransferase | UTP + D-Tagatose 6-phosphate → H+ + UDP + D-Tagatose 1,6-biphosphate | cytosol | 2.7.1.11 | NOEMGP_12630 or NOEMGP_18635 | -
UTP:D-fructose-6-phosphate 1-phosphotransferase | UTP + 6-O-phosphonato-beta-D-fructofuranose → H+ + UDP + 1,6-di-O-phosphonato-beta-D-fructofuranose | cytosol | 2.7.1.11 | NOEMGP_12630 or NOEMGP_18635 | -
ITP:pyruvate 2-O-phosphotransferase | H+ + Phosphoenolpyruvate + IDP → Pyruvate + ITP | cytosol | 2.7.1.40 | NOEMGP_21165 | -
ITP:D-fructose-6-phosphate 1-phosphotransferase | ITP + D-fructose-6-phosphate → H+ + IDP + D-fructose-1,6-bisphosphate | cytosol | 2.7.1.11 | NOEMGP_12630 or NOEMGP_18635 | -
ITP:Sedoheptulose 7-phosphate 1-phosphotransferase | ITP + Sedoheptulose7-phosphate → H+ + IDP + Sedoheptulose 1,7-bisphosphate | cytosol | 2.7.1.11 | NOEMGP_12630 or NOEMGP_18635 | -
ITP:D-Tagatose 6-phosphate 1-phosphotransferase | ITP + D-Tagatose 6-phosphate → H+ + IDP + D-Tagatose 1,6-biphosphate | cytosol | 2.7.1.11 | NOEMGP_12630 or NOEMGP_18635 | -
ITP:D-fructose-6-phosphate 1-phosphotransferase | ITP + 6-O-phosphonato-beta-D-fructofuranose → H+ + IDP + 1,6-di-O-phosphonato-beta-D-fructofuranose | cytosol | 2.7.1.11 | NOEMGP_12630 or NOEMGP_18635 | -
dATP:pyruvate 2-O-phosphotransferase | H+ + Phosphoenolpyruvate + dADP → Pyruvate + dATP | cytosol | 2.7.1.40 | NOEMGP_21165 | -
dGTP:pyruvate 2-O-phosphotransferase | H+ + Phosphoenolpyruvate + dGDP → Pyruvate + dGTP | cytosol | 2.7.1.40 | NOEMGP_21165 | -
NTP:pyruvate O2-phosphotransferase | H+ + Phosphoenolpyruvate + NDP → Pyruvate + NTP | cytosol | 2.7.1.40 | NOEMGP_21165 | -
ATP:D-fructose-6-phosphate 1-phosphotransferase | ATP + D-fructose-6-phosphate → H+ + ADP + D-fructose-1,6-bisphosphate | cytosol | 2.7.1.11 | NOEMGP_12630 or NOEMGP_18635 | -
2-Phospho-D-glycerate 2,3-phosphomutase | 2-Phospho-D-glycerate ⇌ 3-Phosphoglycerate | cytosol | 5.4.2.12 | NOEMGP_21575 | -
ATP:Sedoheptulose 7-phosphate 1-phosphotransferase | ATP + Sedoheptulose7-phosphate → H+ + ADP + Sedoheptulose 1,7-bisphosphate | cytosol | 2.7.1.11 | NOEMGP_12630 or NOEMGP_18635 | -
ATP:D-tagatose-6-phosphate 1-phosphotransferase | ATP + D-Tagatose 6-phosphate → H+ + ADP + D-Tagatose 1,6-biphosphate | cytosol | 2.7.1.11 | NOEMGP_07300 or NOEMGP_12630 or NOEMGP_18635 | -
3-Phospho-D-erythronate hydro-lyase | 3-Phospho-D-erythronate ⇌ H2O + Phosphoenol-4-deoxy-3-tetrulosonate | cytosol | 4.2.1.11 | NOEMGP_00515 | -
ATP:D-fructose-6-phosphate 1-phosphotransferase | ATP + 6-O-phosphonato-beta-D-fructofuranose → H+ + ADP + 1,6-di-O-phosphonato-beta-D-fructofuranose | cytosol | 2.7.1.11 | NOEMGP_12630 or NOEMGP_18635 | -